A KEGG organism pathway
Organism: Cedecea neteri ND14a (Prokaryotes > Bacteria > Enterobacteria > Cedecea) (part 9 of 10)
Genes are placed on KEGG's reference pathway by orthology. The organism may not use every step.

Further reactions:
  Mannitol <=> D-Fructose. Mannitol + NAD+ <=> D-Fructose + NADH + H+ (R00868, EC 1.1.1.11). Catalysed by D-arabinitol 4-dehydrogenase: LH86_20320.
  D-Ribose <=> D-Ribose 5-phosphate. ATP + D-Ribose <=> ADP + D-Ribose 5-phosphate (R01051, EC 2.7.1.15). Catalysed by ribokinase: LH86_05260, LH86_16345.
  ADP-ribose <=> D-Ribose 5-phosphate. ADP-ribose + H2O <=> AMP + D-Ribose 5-phosphate (R01054, EC 3.6.1.13, 3.6.1.-). Catalysed by ADP-ribose diphosphatase: nudF (LH86_02190); ADP compounds hydrolase: nudE (LH86_03735).
  Butanal <=> Butanoyl-CoA. Butanal + CoA + NAD+ <=> Butanoyl-CoA + NADH + H+ (R01172, EC 1.2.1.10). Catalysed by acetaldehyde dehydrogenase / alcohol dehydrogenase: LH86_17210.
  2-Oxosuccinamate <=> Oxaloacetate. 2-Oxosuccinamate + H2O <=> Oxaloacetate + Ammonia (R00348, EC 3.5.1.3). Catalysed by omega-amidase: LH86_09630.
  Acyl-[acyl-carrier protein] <=> trans-2,3-Dehydroacyl-[acyl-carrier protein]. Acyl-[acyl-carrier protein] + NADP+ <=> trans-2,3-Dehydroacyl-[acyl-carrier protein] + NADPH + H+ (R01404, EC 1.3.1.10). Catalysed by enoyl-[acyl-carrier protein] reductase I: LH86_16845.
  D-Xylose <=> D-Xylulose (R01432, EC 5.3.1.5). Catalysed by xylose isomerase: LH86_04950.
  Cob(I)alamin <=> Cobamide coenzyme. ATP + Cob(I)alamin <=> Triphosphate + Cobamide coenzyme (R01492, EC 2.5.1.17). Catalysed by cob(I)alamin adenosyltransferase: LH86_16980.
  Deoxycytidine <=> dCMP. dCMP + H2O <=> Deoxycytidine + Orthophosphate (R01664, EC 3.1.3.5, 3.1.3.89, 3.1.3.-). Catalysed by 5'-nucleotidase: LH86_10960; 5'/3'-nucleotidase: surE, LH86_11435; 5'-deoxynucleotidase: LH86_20215; pyrimidine 5'-nucleotidase: LH86_08525; 5'-nucleotidase / UDP-sugar diphosphatase: ushA.
  Pyridoxal <=> Pyridoxamine. Pyridoxamine + H2O + Oxygen <=> Pyridoxal + Ammonia + Hydrogen peroxide (R01710, EC 1.4.3.5). Catalysed by pyridoxamine 5'-phosphate oxidase: LH86_14210.
  Pyridoxal <=> Pyridoxine. Pyridoxine + Oxygen <=> Pyridoxal + Hydrogen peroxide (R01711, EC 1.4.3.5). Catalysed by pyridoxamine 5'-phosphate oxidase: LH86_14210.
  (R)-S-Lactoylglutathione <=> (R)-Lactate. (R)-S-Lactoylglutathione + H2O <=> Glutathione + (R)-Lactate (R01736, EC 3.1.2.6). Catalysed by hydroxyacylglutathione hydrolase: LH86_09545, LH86_12245.
  2-Keto-D-gluconic acid <=> D-Gluconic acid. D-Gluconic acid + NADP+ <=> 2-Keto-D-gluconic acid + NADPH + H+ (R01739, EC 1.1.1.215). Catalysed by glyoxylate/hydroxypyruvate/2-ketogluconate reductase: LH86_04880.
  O-Acetyl-L-homoserine <=> L-Homoserine. Acetyl-CoA + L-Homoserine <=> CoA + O-Acetyl-L-homoserine (R01776, EC 2.3.1.31). Catalysed by homoserine O-acetyltransferase/O-succinyltransferase: LH86_00575; homoserine O-succinyltransferase/O-acetyltransferase: LH86_06460.
  Glutathionylspermidine <=> Spermidine + Glutathione. ATP + Glutathione + Spermidine <=> ADP + Orthophosphate + Glutathionylspermidine (R01917, EC 6.3.1.8). Catalysed by glutathionylspermidine amidase/synthetase: LH86_01980.
  Glutathionylspermidine <=> Spermidine + Glutathione. Glutathionylspermidine + H2O <=> Glutathione + Spermidine (R01918, EC 3.5.1.78). Catalysed by glutathionylspermidine amidase/synthetase: LH86_01980.
  O-Acetyl-L-homoserine <=> L-Homocysteine. O-Acetyl-L-homoserine + Thiosulfate + Thioredoxin + H+ <=> L-Homocysteine + Sulfite + Thioredoxin disulfide + Acetate (R02026). Catalysed by cystathionine gamma-synthase: LH86_05740.
  Imidazole-4-acetaldehyde <=> Imidazole-4-acetate. Imidazole-4-acetaldehyde + NAD+ + H2O <=> Imidazole-4-acetate + NADH + H+ (R04065, EC 1.2.1.3). Catalysed by aldehyde dehydrogenase (NAD+): LH86_15290.
  Mannitol <=> D-Mannitol 1-phosphate. D-Mannitol 1-phosphate + H2O <=> Mannitol + Orthophosphate (R02167, EC 3.1.3.22). Catalysed by mannitol-1-/sugar-/sorbitol-6-phosphatase: LH86_20225; mannitol-1-/sugar-/sorbitol-6-/2-deoxyglucose-6-phosphatase: LH86_13770.
  D-Mannitol 1-phosphate <=> D-Fructose 6-phosphate. D-Mannitol 1-phosphate + NAD+ <=> D-Fructose 6-phosphate + NADH + H+ (R00758, EC 1.1.1.17). Catalysed by mannitol-1-phosphate 5-dehydrogenase: LH86_04315.
  Arachidonate <=> Phosphatidylcholine. Phosphatidylcholine + H2O <=> 1-Acyl-sn-glycero-3-phosphocholine + Arachidonate (R01317, EC 3.1.1.4). Catalysed by phospholipase A1/A2: LH86_06095.
  Nicotinamide-beta-riboside <=> Nicotinamide. Nicotinamide-beta-riboside + Orthophosphate <=> Nicotinamide + alpha-D-Ribose 1-phosphate (R02294, EC 2.4.2.1). Catalysed by purine-nucleoside phosphorylase: LH86_11885; purine-nucleoside phosphorylase: deoD.
  Nicotinamide-beta-riboside <=> Nicotinamide D-ribonucleotide. Nicotinamide D-ribonucleotide + H2O <=> Nicotinamide-beta-riboside + Orthophosphate (R02323, EC 3.1.3.5). Catalysed by 5'-nucleotidase: LH86_10960; 5'/3'-nucleotidase: surE, LH86_11435; 5'-nucleotidase / UDP-sugar diphosphatase: ushA.
  Nicotinamide D-ribonucleotide <=> NAD+. NAD+ + H2O <=> AMP + Nicotinamide D-ribonucleotide (R00103, EC 3.6.1.22, 3.6.1.9). Catalysed by NAD+ diphosphatase: nudC; nucleoside triphosphate diphosphatase: mazG.
  Nicotinamide D-ribonucleotide <=> NAD+. ATP + Nicotinamide D-ribonucleotide <=> Diphosphate + NAD+ (R00137, EC 2.7.7.1, 2.7.7.18). Catalysed by nicotinate-nucleotide adenylyltransferase: LH86_10840; HTH-type transcriptional regulator, transcriptional repressor of NAD biosynthesis genes: LH86_08605.
  Nicotinamide D-ribonucleotide <=> Nicotinate D-ribonucleotide. Nicotinamide D-ribonucleotide + H2O <=> Nicotinate D-ribonucleotide + Ammonia (R02322, EC 3.5.1.42). Catalysed by nicotinamide-nucleotide amidase: LH86_00840.
  Nicotinamide-beta-riboside <=> Nicotinamide D-ribonucleotide. ATP + Nicotinamide-beta-riboside <=> ADP + Nicotinamide D-ribonucleotide (R02324, EC 2.7.1.22). Catalysed by HTH-type transcriptional regulator, transcriptional repressor of NAD biosynthesis genes: LH86_08605.
  Deoxycytidine <=> Deoxyuridine. Deoxycytidine + H2O <=> Deoxyuridine + Ammonia (R02485, EC 3.5.4.5). Catalysed by cytidine deaminase: LH86_19730.
  Deoxyuridine <=> dUMP. ATP + Deoxyuridine <=> ADP + dUMP (R02099, EC 2.7.1.21). Catalysed by thymidine kinase: LH86_17215.
  Deoxyuridine <=> dUMP. dUMP + H2O <=> Deoxyuridine + Orthophosphate (R02102, EC 3.1.3.5, 3.1.3.89, 3.1.3.-). Catalysed by 5'-nucleotidase: LH86_10960; 5'/3'-nucleotidase: surE, LH86_11435; 5'-deoxynucleotidase: LH86_20215; pyrimidine 5'-nucleotidase: LH86_08525; 5'-nucleotidase / UDP-sugar diphosphatase: ushA.
  Deoxyuridine <=> Uracil. Deoxyuridine + Orthophosphate <=> Uracil + 2-Deoxy-D-ribose 1-phosphate (R02484, EC 2.4.2.3, 2.4.2.4, 2.4.2.1). Catalysed by uridine phosphorylase: LH86_02375, LH86_06145; thymidine phosphorylase: LH86_08565; purine-nucleoside phosphorylase: LH86_11885; purine-nucleoside phosphorylase: deoD.
  (R)-Lactaldehyde <=> Methylglyoxal. (R)-Lactaldehyde + NAD+ <=> Methylglyoxal + NADH + H+ (R02527, EC 1.1.1.79). Catalysed by glyoxylate/hydroxypyruvate reductase: ghrA.
  (R)-S-Lactoylglutathione <=> Methylglyoxal. (R)-S-Lactoylglutathione <=> Glutathione + Methylglyoxal (R02530, EC 4.4.1.5). Catalysed by lactoylglutathione lyase: LH86_14110.
  Mannitol <=> D-Mannitol 1-phosphate. Protein N(pi)-phospho-L-histidine + Mannitol <=> Protein histidine + D-Mannitol 1-phosphate (R02704, EC 2.7.1.197). Catalysed by mannitol PTS system EIICBA or EIICB component: LH86_04320.
  beta-D-Fructose 6-phosphate <=> alpha-D-Glucose 6-phosphate. alpha-D-Glucose 6-phosphate <=> beta-D-Fructose 6-phosphate (R02740, EC 5.3.1.9). Catalysed by glucose-6-phosphate isomerase: pgi.
  2-Deoxy-D-ribose 1-phosphate <=> 2-Deoxy-D-ribose 5-phosphate (R02749, EC 5.4.2.7). Catalysed by phosphopentomutase: LH86_03650, LH86_08570.
  2-Deoxy-D-ribose 5-phosphate <=> D-Glyceraldehyde 3-phosphate. 2-Deoxy-D-ribose 5-phosphate <=> D-Glyceraldehyde 3-phosphate + Acetaldehyde (R01066, EC 4.1.2.4). Catalysed by deoxyribose-phosphate aldolase: LH86_08560.
  2-Deoxy-D-ribose 5-phosphate <=> Deoxyribose. 2-Deoxy-D-ribose 5-phosphate + ADP <=> Deoxyribose + ATP (R02750, EC 2.7.1.15). Catalysed by ribokinase: LH86_05260, LH86_16345.
  3-Oxoacyl-[acyl-carrier protein] <=> (3R)-3-Hydroxyacyl-[acyl-carrier protein]. (3R)-3-Hydroxyacyl-[acyl-carrier protein] + NADP+ <=> 3-Oxoacyl-[acyl-carrier protein] + NADPH + H+ (R02767, EC 1.1.1.100). Catalysed by 3-oxoacyl-[acyl-carrier protein] reductase: fabG, LH86_16110.
  (3R)-3-Hydroxyacyl-[acyl-carrier protein] <=> trans-2,3-Dehydroacyl-[acyl-carrier protein]. (3R)-3-Hydroxyacyl-[acyl-carrier protein] <=> trans-2,3-Dehydroacyl-[acyl-carrier protein] + H2O (R10208, EC 4.2.1.59). Catalysed by 3-hydroxyacyl-[acyl-carrier protein] dehydratase / trans-2-decenoyl-[acyl-carrier protein] isomerase: LH86_12360; 3-hydroxyacyl-[acyl-carrier-protein] dehydratase: LH86_09380.
  UDP-N-acetylmuramoyl-L-alanine <=> UDP-N-acetylmuramoyl-L-alanyl-D-glutamate. ATP + UDP-N-acetylmuramoyl-L-alanine + D-Glutamate <=> ADP + Orthophosphate + UDP-N-acetylmuramoyl-L-alanyl-D-glutamate (R02783, EC 6.3.2.9). Catalysed by UDP-N-acetylmuramoylalanine--D-glutamate ligase: murD (LH86_08990).
  UDP-N-acetylmuramoyl-L-alanyl-gamma-D-glutamyl-L-lysine <=> UDPMurNAc(oyl-L-Ala-D-gamma-Glu-L-Lys-D-Ala-D-Ala). ATP + UDP-N-acetylmuramoyl-L-alanyl-gamma-D-glutamyl-L-lysine + D-Alanyl-D-alanine <=> ADP + Orthophosphate + UDPMurNAc(oyl-L-Ala-D-gamma-Glu-L-Lys-D-Ala-D-Ala) (R04573, EC 6.3.2.10). Catalysed by UDP-N-acetylmuramoyl-tripeptide--D-alanyl-D-alanine ligase: murF.
  UDPMurNAc(oyl-L-Ala-D-gamma-Glu-L-Lys-D-Ala-D-Ala) <=> MurAc(oyl-L-Ala-D-gamma-Glu-L-Lys-D-Ala-D-Ala)-diphospho-undecaprenol. UDPMurNAc(oyl-L-Ala-D-gamma-Glu-L-Lys-D-Ala-D-Ala) + di-trans,poly-cis-Undecaprenyl phosphate <=> UMP + MurAc(oyl-L-Ala-D-gamma-Glu-L-Lys-D-Ala-D-Ala)-diphospho-undecaprenol (R05629, EC 2.7.8.13). Catalysed by phospho-N-acetylmuramoyl-pentapeptide-transferase: mraY.
  MurAc(oyl-L-Ala-D-gamma-Glu-L-Lys-D-Ala-D-Ala)-diphospho-undecaprenol <=> Undecaprenyl-diphospho-N-acetylmuramoyl-(N-acetylglucosamine)-L-alanyl-gamma-D-glutamyl-L-lysyl-D-alanyl-D-alanine. MurAc(oyl-L-Ala-D-gamma-Glu-L-Lys-D-Ala-D-Ala)-diphospho-undecaprenol + UDP-N-acetyl-alpha-D-glucosamine <=> Undecaprenyl-diphospho-N-acetylmuramoyl-(N-acetylglucosamine)-L-alanyl-gamma-D-glutamyl-L-lysyl-D-alanyl-D-alanine + UDP (R05662, EC 2.4.1.227). Catalysed by UDP-N-acetylglucosamine--N-acetylmuramyl-(pentapeptide) pyrophosphoryl-undecaprenol N-acetylglucosamine transferase: murG.
  XTP <=> Xanthosine 5'-phosphate. XTP + H2O <=> Xanthosine 5'-phosphate + Diphosphate (R02720, EC 3.6.1.66). Catalysed by XTP/dITP diphosphohydrolase: LH86_01930.
  L-Sorbose <=> Sorbose 1-phosphate. Protein N(pi)-phospho-L-histidine + L-Sorbose <=> Protein histidine + Sorbose 1-phosphate (R04076, EC 2.7.1.206). Catalysed by sorbose PTS system EIIA component: LH86_06515; sorbose PTS system EIIB component: LH86_06510; sorbose PTS system EIIC component: LH86_06505; sorbose PTS system EIID component: LH86_06500.
  Pantetheine <=> Pantetheine 4'-phosphate. ATP + Pantetheine <=> ADP + Pantetheine 4'-phosphate (R02971, EC 2.7.1.33). Catalysed by type I pantothenate kinase: LH86_06275.
  UDP-N-acetylmuramoyl-L-alanine <=> UDP-N-acetylmuramate. ATP + UDP-N-acetylmuramate + L-Alanine <=> ADP + Orthophosphate + UDP-N-acetylmuramoyl-L-alanine (R03193, EC 6.3.2.8). Catalysed by UDP-N-acetylmuramate--alanine ligase: LH86_09005.
  O-Acetyl-L-homoserine <=> L-Cystathionine. O-Acetyl-L-homoserine + L-Cysteine <=> L-Cystathionine + Acetate (R03217, EC 2.5.1.48). Catalysed by cystathionine gamma-synthase: LH86_05740.
  4-Trimethylammoniobutanal <=> 4-Trimethylammoniobutanoate. 4-Trimethylammoniobutanal + NAD+ + H2O <=> 4-Trimethylammoniobutanoate + NADH + H+ (R03283, EC 1.2.1.3). Catalysed by aldehyde dehydrogenase (NAD+): LH86_15290.
  2-Carboxy-2,5-dihydro-5-oxofuran-2-acetate <=> 2-Oxo-2,3-dihydrofuran-5-acetate. 2-Carboxy-2,5-dihydro-5-oxofuran-2-acetate <=> 2-Oxo-2,3-dihydrofuran-5-acetate + CO2 (R03470, EC 4.1.1.44). Catalysed by 4-carboxymuconolactone decarboxylase: LH86_06745.
  2',3'-Cyclic AMP <=> 3'-AMP. 2',3'-Cyclic AMP + H2O <=> 3'-AMP (R03537, EC 3.1.4.16). Catalysed by 2',3'-cyclic-nucleotide 2'-phosphodiesterase / 3'-nucleotidase: cpdB (LH86_07680).
  3'-AMP <=> Adenosine. 3'-AMP + H2O <=> Adenosine + Orthophosphate (R01562, EC 3.1.3.6). Catalysed by 2',3'-cyclic-nucleotide 2'-phosphodiesterase / 3'-nucleotidase: cpdB; 5'/3'-nucleotidase: surE, LH86_11435.
  2',3'-Cyclic UMP <=> 3'-UMP. 2',3'-Cyclic UMP + H2O <=> 3'-UMP (R03538, EC 3.1.4.16). Catalysed by 2',3'-cyclic-nucleotide 2'-phosphodiesterase / 3'-nucleotidase: cpdB.
  3'-UMP <=> Uridine. 3'-UMP + H2O <=> Uridine + Orthophosphate (R01877, EC 3.1.3.6). Catalysed by 2',3'-cyclic-nucleotide 2'-phosphodiesterase / 3'-nucleotidase: cpdB; 5'/3'-nucleotidase: surE, LH86_11435.
  Carbamate <=> Carbamoyl phosphate. ATP + Carbamate <=> ADP + Carbamoyl phosphate (R01395, EC 2.7.2.2, 6.3.5.5). Catalysed by carbamate kinase: LH86_02575; carbamoyl-phosphate synthase large subunit: carB, LH86_18410; carbamoyl-phosphate synthase small subunit: LH86_08795.
  D-Allose <=> D-Allose 6-phosphate. ATP + D-Allose <=> ADP + D-Allose 6-phosphate (R03576, EC 2.7.1.55). Catalysed by allose kinase: LH86_06890.
  D-Allose 6-phosphate <=> D-Allulose 6-phosphate (R09030, EC 5.3.1.6). Catalysed by ribose 5-phosphate isomerase B: LH86_06920.
  D-Allulose 6-phosphate <=> D-Fructose 6-phosphate (R09031, EC 5.1.3.-). Catalysed by D-allulose-6-phosphate 3-epimerase: LH86_06895.
  L-Selenocysteine <=> L-Alanine + Hydrogen selenide. L-Selenocysteine + Reduced acceptor <=> Hydrogen selenide + L-Alanine + Acceptor (R03599, EC 4.4.1.16). Catalysed by cysteine desulfurase / selenocysteine lyase: LH86_13985.
  Hydrogen selenide <=> Selenophosphoric acid. ATP + Hydrogen selenide + H2O <=> AMP + Selenophosphoric acid + Orthophosphate (R03595, EC 2.7.9.3). Catalysed by selenide, water dikinase: LH86_13625.
  Selenophosphoric acid <=> L-Selenocysteinyl-tRNA(Sec). L-Seryl-tRNA(Sec) + Selenophosphoric acid <=> L-Selenocysteinyl-tRNA(Sec) + Orthophosphate (R08219, EC 2.9.1.1). Catalysed by L-seryl-tRNA(Ser) seleniumtransferase: LH86_04340, LH86_07335.
  Linoleate <=> Phosphatidylcholine. Phosphatidylcholine + H2O <=> 1-Acyl-sn-glycero-3-phosphocholine + Linoleate (R07064, EC 3.1.1.4). Catalysed by phospholipase A1/A2: LH86_06095.
  Glutaminyl-tRNA <=> L-Glutamine. ATP + L-Glutamine + tRNA(Gln) <=> AMP + Diphosphate + Glutaminyl-tRNA (R03652, EC 6.1.1.18). Catalysed by glutaminyl-tRNA synthetase: LH86_10985.
  Aminoacetone <=> Methylglyoxal. Aminoacetone + H2O + Oxygen <=> Methylglyoxal + Ammonia + Hydrogen peroxide (R02529, EC 1.4.3.21). Catalysed by primary-amine oxidase: tynA.
  Phylloquinone <=> Phylloquinol. Phylloquinone + NADH + H+ <=> Phylloquinol + NAD+ (R03816, EC 1.6.5.2). Catalysed by NAD(P)H dehydrogenase (quinone): LH86_12565, LH86_16630; NAD(P)H dehydrogenase (quinone): LH86_07670, LH86_20130.
  Glutaminyl-tRNA <=> L-Glutamyl-tRNA(Gln). Glutaminyl-tRNA + L-Glutamate + Orthophosphate + ADP <=> L-Glutamyl-tRNA(Gln) + L-Glutamine + ATP + H2O (R03905, EC 6.3.5.7). Catalysed by aspartyl-tRNA(Asn)/glutamyl-tRNA(Gln) amidotransferase subunit A: LH86_21650.
  2',3'-Cyclic CMP <=> 3'-CMP. 2',3'-Cyclic CMP + H2O <=> 3'-CMP (R03929, EC 3.1.4.16). Catalysed by 2',3'-cyclic-nucleotide 2'-phosphodiesterase / 3'-nucleotidase: cpdB.
  3'-CMP <=> Cytidine. 3'-CMP + H2O <=> Cytidine + Orthophosphate (R02370, EC 3.1.3.6). Catalysed by 2',3'-cyclic-nucleotide 2'-phosphodiesterase / 3'-nucleotidase: cpdB; 5'/3'-nucleotidase: surE, LH86_11435.
  3-Hydroxyisovaleryl-CoA <=> 3-Methylcrotonyl-CoA. 3-Hydroxyisovaleryl-CoA <=> 3-Methylcrotonyl-CoA + H2O (R04137, EC 4.2.1.17). Catalysed by enoyl-CoA hydratase: LH86_15470; 3-hydroxyacyl-CoA dehydrogenase / enoyl-CoA hydratase / 3-hydroxybutyryl-CoA epimerase: fadJ; 3-hydroxyacyl-CoA dehydrogenase / enoyl-CoA hydratase / 3-hydroxybutyryl-CoA epimerase / enoyl-CoA isomerase: fadB.
  Globoside <=> alpha-D-Galactosyl-(1->4)-beta-D-galactosyl-(1->4)-beta-D-glucosyl-(1<->1)-ceramide. alpha-D-Galactosyl-(1->4)-beta-D-galactosyl-(1->4)-beta-D-glucosyl-(1<->1)-ceramide + N-Acetyl-D-galactosamine <=> Globoside + H2O (R04184, EC 3.2.1.52). Catalysed by hexosaminidase: LH86_02610.
  alpha-D-Galactosyl-(1->4)-beta-D-galactosyl-(1->4)-beta-D-glucosyl-(1<->1)-ceramide <=> Lactosylceramide. alpha-D-Galactosyl-(1->4)-beta-D-galactosyl-(1->4)-beta-D-glucosyl-(1<->1)-ceramide + H2O <=> D-Galactose + Lactosylceramide (R03618, EC 3.2.1.22). Catalysed by alpha-galactosidase: LH86_13175.
  (2S,3S)-3-Hydroxy-2-methylbutanoyl-CoA <=> 2-Methylacetoacetyl-CoA. (2S,3S)-3-Hydroxy-2-methylbutanoyl-CoA + NAD+ <=> 2-Methylacetoacetyl-CoA + NADH + H+ (R04203, EC 1.1.1.35). Catalysed by 3-hydroxyacyl-CoA dehydrogenase / enoyl-CoA hydratase / 3-hydroxybutyryl-CoA epimerase: fadJ; 3-hydroxyacyl-CoA dehydrogenase / enoyl-CoA hydratase / 3-hydroxybutyryl-CoA epimerase / enoyl-CoA isomerase: fadB.
  (2S,3S)-3-Hydroxy-2-methylbutanoyl-CoA <=> 2-Methylbut-2-enoyl-CoA. (2S,3S)-3-Hydroxy-2-methylbutanoyl-CoA <=> 2-Methylbut-2-enoyl-CoA + H2O (R04204, EC 4.2.1.17). Catalysed by enoyl-CoA hydratase: LH86_15470; 3-hydroxyacyl-CoA dehydrogenase / enoyl-CoA hydratase / 3-hydroxybutyryl-CoA epimerase: fadJ; 3-hydroxyacyl-CoA dehydrogenase / enoyl-CoA hydratase / 3-hydroxybutyryl-CoA epimerase / enoyl-CoA isomerase: fadB.
  N-Acetyl-D-galactosaminyl-(N-acetylneuraminyl)-D-galactosyl-D-glucosylceramide <=> GM3. N-Acetyl-D-galactosaminyl-(N-acetylneuraminyl)-D-galactosyl-D-glucosylceramide + H2O <=> GM3 + N-Acetyl-D-galactosamine (R04586, EC 3.2.1.52). Catalysed by hexosaminidase: LH86_02610.
  5-Hydroxyindoleacetaldehyde <=> 5-Hydroxyindoleacetate. 5-Hydroxyindoleacetaldehyde + NAD+ + H2O <=> 5-Hydroxyindoleacetate + H+ + NADH (R04903, EC 1.2.1.3). Catalysed by aldehyde dehydrogenase (NAD+): LH86_15290.
  Se-Methyl-L-selenocysteine <=> Methaneselenol. Se-Methyl-L-selenocysteine + H2O <=> Pyruvate + Ammonia + Methaneselenol (R09366, EC 4.4.1.1). Catalysed by cystathionine gamma-lyase: LH86_15770.
  L-Selenocysteine <=> L-Selenocystathionine. O-Phosphorylhomoserine + L-Selenocysteine <=> L-Selenocystathionine + Orthophosphate (R04944, EC 2.5.1.48). Catalysed by cystathionine gamma-synthase: LH86_05740.
  L-Selenocystathionine <=> Selenohomocysteine. L-Selenocystathionine + H2O <=> Selenohomocysteine + Ammonia + Pyruvate (R04941, EC 4.4.1.13). Catalysed by cysteine-S-conjugate beta-lyase: LH86_02075, LH86_02335; cysteine-S-conjugate beta-lyase: LH86_14330, LH86_18135.
  Selenohomocysteine <=> L-Selenomethionine. Selenohomocysteine + 5-Methyltetrahydropteroyltri-L-glutamate <=> L-Selenomethionine + Tetrahydropteroyltri-L-glutamate (R09365, EC 2.1.1.13, 2.1.1.14). Catalysed by 5-methyltetrahydrofolate--homocysteine methyltransferase: metH; 5-methyltetrahydropteroyltriglutamate--homocysteine methyltransferase: LH86_06135, LH86_14750.
  L-Selenomethionine <=> Methaneselenol. L-Selenomethionine + H2O <=> Methaneselenol + Ammonia + 2-Oxobutanoate (R04770, EC 4.4.1.1). Catalysed by cystathionine gamma-lyase: LH86_15770.
  L-Selenomethionine <=> Selenomethionyl-tRNA(Met). ATP + L-Selenomethionine + tRNA(Met) <=> AMP + Diphosphate + Selenomethionyl-tRNA(Met) (R04773, EC 6.1.1.10). Catalysed by methionyl-tRNA synthetase: metG (LH86_19600).
  L-Selenocysteine <=> L-Selenocystathionine. O-Succinyl-L-homoserine + L-Selenocysteine <=> L-Selenocystathionine + Succinate (R04946, EC 2.5.1.48). Catalysed by cystathionine gamma-synthase: LH86_05740.
  GA2 <=> Lactosylceramide. GA2 + H2O <=> Lactosylceramide + N-Acetyl-D-galactosamine (R03492, EC 3.2.1.52). Catalysed by hexosaminidase: LH86_02610.
  2',3'-Cyclic GMP <=> Guanosine 3'-phosphate. 2',3'-Cyclic GMP + H2O <=> Guanosine 3'-phosphate (R05135, EC 3.1.4.16). Catalysed by 2',3'-cyclic-nucleotide 2'-phosphodiesterase / 3'-nucleotidase: cpdB.
  Guanosine 3'-phosphate <=> Guanosine. Guanosine 3'-phosphate + H2O <=> Guanosine + Orthophosphate (R02148, EC 3.1.3.6). Catalysed by 2',3'-cyclic-nucleotide 2'-phosphodiesterase / 3'-nucleotidase: cpdB; 5'/3'-nucleotidase: surE, LH86_11435.
  trans-3-Chloroacrylic acid <=> trans-3-Chloroallyl aldehyde. trans-3-Chloroallyl aldehyde + H2O <=> trans-3-Chloroacrylic acid + 2 H+ (R05237, EC 1.2.1.3). Catalysed by aldehyde dehydrogenase (NAD+): LH86_15290.
  trans-3-Chloroallyl aldehyde <=> trans-3-Chloro-2-propene-1-ol. trans-3-Chloro-2-propene-1-ol + NAD+ <=> trans-3-Chloroallyl aldehyde + NADH + H+ (R05233, EC 1.1.1.1). Catalysed by alcohol dehydrogenase: LH86_04125; S-(hydroxymethyl)glutathione dehydrogenase / alcohol dehydrogenase: LH86_15205; acetaldehyde dehydrogenase / alcohol dehydrogenase: LH86_17210.
  cis-3-Chloroacrylic acid <=> cis-3-Chloroallyl aldehyde. cis-3-Chloroallyl aldehyde + H2O <=> cis-3-Chloroacrylic acid + 2 H+ (R05238, EC 1.2.1.3). Catalysed by aldehyde dehydrogenase (NAD+): LH86_15290.
  cis-3-Chloroallyl aldehyde <=> cis-3-Chloro-2-propene-1-ol. cis-3-Chloro-2-propene-1-ol + NAD+ <=> cis-3-Chloroallyl aldehyde + NADH + H+ (R05234, EC 1.1.1.1). Catalysed by alcohol dehydrogenase: LH86_04125; S-(hydroxymethyl)glutathione dehydrogenase / alcohol dehydrogenase: LH86_15205; acetaldehyde dehydrogenase / alcohol dehydrogenase: LH86_17210.
  Chloroacetic acid <=> Chloroacetaldehyde. Chloroacetaldehyde + NAD+ + H2O <=> Chloroacetic acid + NADH + H+ (R05286, EC 1.2.1.3). Catalysed by aldehyde dehydrogenase (NAD+): LH86_15290.
  Chloroacetic acid <=> Glycolate. Chloroacetic acid + H2O <=> Glycolate + Hydrochloric acid (R05287, EC 3.8.1.3). Catalysed by haloacetate dehalogenase: LH86_16240.
  cis-2-Chloro-4-carboxymethylenebut-2-en-1,4-olide <=> 2-Chloromaleylacetate. cis-2-Chloro-4-carboxymethylenebut-2-en-1,4-olide + H2O <=> 2-Chloromaleylacetate (R05511, EC 3.1.1.45). Catalysed by carboxymethylenebutenolidase: LH86_06140.
  Biuret <=> Urea-1-carboxylate. Biuret + H2O <=> Urea-1-carboxylate + Ammonia (R05563, EC 3.5.1.84). Catalysed by biuret amidohydrolase: LH86_21660.
  D-Arabitol <=> D-Xylulose. D-Arabitol + NAD+ <=> D-Xylulose + NADH + H+ (R05604, EC 1.1.1.11). Catalysed by D-arabinitol 4-dehydrogenase: LH86_20320.
  Reduced riboflavin <=> Riboflavin. Reduced riboflavin + NADP+ <=> Riboflavin + NADPH + H+ (R05707, EC 1.5.1.41). Catalysed by NAD(P)H-flavin reductase: fre.
  D-Sorbitol <=> Sorbitol 6-phosphate. Protein N(pi)-phospho-L-histidine + D-Sorbitol <=> Protein histidine + Sorbitol 6-phosphate (R05820, EC 2.7.1.198). Catalysed by glucitol/sorbitol PTS system EIIA component: LH86_00875; glucitol/sorbitol PTS system EIIB component: srlE (LH86_00870); glucitol/sorbitol PTS system EIIC component: srlA (LH86_00865).
  Sorbitol 6-phosphate <=> Sorbose 1-phosphate. Sorbitol 6-phosphate + NADP+ <=> Sorbose 1-phosphate + NADPH + H+ (R03234, EC 1.1.1.-). Catalysed by L-sorbose 1-phosphate reductase: LH86_06495.
  Sorbitol 6-phosphate <=> D-Fructose 6-phosphate. Sorbitol 6-phosphate + NAD+ <=> D-Fructose 6-phosphate + NADH + H+ (R07133, EC 1.1.1.140). Catalysed by sorbitol-6-phosphate 2-dehydrogenase: LH86_00880, LH86_06520.
  L-Allothreonine <=> Glycine. L-Allothreonine <=> Glycine + Acetaldehyde (R06171, EC 4.1.2.48). Catalysed by threonine aldolase: LH86_11990.
  1-(1-Alkenyl)-sn-glycero-3-phosphoethanolamine <=> O-1-Alk-1-enyl-2-acyl-sn-glycero-3-phosphoethanolamine. O-1-Alk-1-enyl-2-acyl-sn-glycero-3-phosphoethanolamine + H2O <=> 1-(1-Alkenyl)-sn-glycero-3-phosphoethanolamine + Carboxylate (R07379, EC 3.1.1.4). Catalysed by phospholipase A1/A2: LH86_06095.
  (R)-Lipoate <=> Lipoyl-AMP. ATP + (R)-Lipoate <=> Diphosphate + Lipoyl-AMP (R07770, EC 6.3.1.20). Catalysed by lipoate---protein ligase: lplA.
  4-Fluoromuconolactone <=> 2-Maleylacetate. 4-Fluoromuconolactone + H2O <=> 2-Maleylacetate + Hydrofluoric acid (R08121, EC 3.1.1.45). Catalysed by carboxymethylenebutenolidase: LH86_06140.
  N-Acetyl-D-galactosamine <=> N-Acetyl-D-galactosamine 6-phosphate. N-Acetyl-D-galactosamine + Protein N(pi)-phospho-L-histidine <=> N-Acetyl-D-galactosamine 6-phosphate + Protein histidine (R08366, EC 2.7.1.-). Catalysed by N-acetylgalactosamine PTS system EIIA component: LH86_07400; N-acetylgalactosamine PTS system EIIB component: LH86_07415; N-acetylgalactosamine PTS system EIIC component: LH86_07410; N-acetylgalactosamine PTS system EIID component: LH86_07405.
  D-Galactosamine <=> D-Galactosamine 6-phosphate. D-Galactosamine + Protein N(pi)-phospho-L-histidine <=> D-Galactosamine 6-phosphate + Protein histidine (R08367, EC 2.7.1.-). Catalysed by N-acetylgalactosamine PTS system EIIA component: LH86_07400.
  Ethanol <=> Acetaldehyde. Ethanol + Ubiquinone <=> Acetaldehyde + Ubiquinol (R09479, EC 1.1.5.5). Catalysed by alcohol dehydrogenase (quinone), cytochrome c subunit: LH86_20630.
  Reduced riboflavin <=> Riboflavin. Reduced riboflavin + NAD+ <=> Riboflavin + NADH + H+ (R09750, EC 1.5.1.41). Catalysed by NAD(P)H-flavin reductase: fre.
  1D-chiro-Inositol <=> 1-Keto-D-chiro-inositol. 1D-chiro-Inositol + NAD+ <=> 1-Keto-D-chiro-inositol + NADH + H+ (R09951, EC 1.1.1.369). Catalysed by myo-inositol 2-dehydrogenase / D-chiro-inositol 1-dehydrogenase: LH86_02020.
  Linamarin <=> Acetone cyanohydrin. Linamarin + H2O <=> Acetone cyanohydrin + beta-D-Glucose (R10040, EC 3.2.1.21). Catalysed by beta-glucosidase: LH86_11510.
  Biotin sulfoxide <=> Biotin. Biotin sulfoxide + NADPH + H+ <=> Biotin + NADP+ + H2O (R10127, EC 1.-.-.-). Catalysed by biotin/methionine sulfoxide reductase: LH86_04795.
  L-Allothreonine <=> L-2-Amino-3-oxobutanoic acid. L-Allothreonine + NADP+ <=> L-2-Amino-3-oxobutanoic acid + NADPH + H+ (R10851, EC 1.1.1.381). Catalysed by 3-hydroxy acid dehydrogenase / malonic semialdehyde reductase: LH86_15230.
  (S)-2-Aminobutanoate <=> 2-Oxobutanoate. (S)-2-Aminobutanoate + 2-Oxoglutarate <=> 2-Oxobutanoate + L-Glutamate (R10991, EC 2.6.1.42). Catalysed by branched-chain amino acid aminotransferase: LH86_05880.
  (S)-2-Aminobutanoate <=> gamma-L-Glutamyl-L-2-aminobutyrate. ATP + L-Glutamate + (S)-2-Aminobutanoate <=> ADP + Orthophosphate + gamma-L-Glutamyl-L-2-aminobutyrate (R10993, EC 6.3.2.2). Catalysed by glutamate---cysteine ligase: LH86_00780.
  gamma-L-Glutamyl-L-2-aminobutyrate <=> Ophthalmate. ATP + gamma-L-Glutamyl-L-2-aminobutyrate + Glycine <=> ADP + Orthophosphate + Ophthalmate (R10994, EC 6.3.2.3). Catalysed by glutathione synthase: LH86_01885.
  (R)-Lipoate <=> Enzyme N6-(lipoyl)lysine. ATP + (R)-Lipoate + [Lipoyl-carrier protein]-L-lysine <=> Protein N6-(lipoyl)lysine + AMP + Diphosphate (R11143, EC 6.3.1.20). Catalysed by lipoate---protein ligase: lplA.
  Oxamate <=> Oxalate. Oxamate + H2O <=> Oxalate + Ammonia (R11617, EC 3.5.1.126). Catalysed by oxamate amidohydrolase: LH86_09610.
  H. pylori KDO2-lipid IVA <=> Stearoyl-KDO2-lipid IVA. Octadecanoyl-[acyl-carrier protein] + H. pylori KDO2-lipid IVA <=> Stearoyl-KDO2-lipid IVA + Acyl-carrier protein (R12193, EC 2.3.1.-). Catalysed by Kdo2-lipid IVA lauroyltransferase/acyltransferase: LH86_12815.
  Acyl-[acyl-carrier protein] <=> Acyl phosphate. Acyl-[acyl-carrier protein] + Orthophosphate <=> Acyl phosphate + Acyl-carrier protein (R12240, EC 2.3.1.274). Catalysed by phosphate acyltransferase: LH86_13005.
  (R)-Lipoate <=> Lipoylprotein. ATP + (R)-Lipoate + Glycine cleavage system H <=> Lipoylprotein + AMP + Diphosphate (R12433, EC 6.3.1.20). Catalysed by lipoate---protein ligase: lplA.
  Dihydrolipoate <=> Dihydrolipoyl-AMP. ATP + Dihydrolipoate <=> Dihydrolipoyl-AMP + Diphosphate (R12434). Catalysed by lipoate---protein ligase: lplA.
  Daidzin <=> Daidzein. Daidzin + H2O <=> Daidzein + beta-D-Glucose (R13051, EC 3.2.1.21). Catalysed by beta-glucosidase: LH86_11510.
  Acyl-[acyl-carrier protein] + Malonyl-[acyl-carrier protein] <=> 3-Oxoacyl-[acyl-carrier protein] + CO2 + Acyl-carrier protein (R02768, EC 2.3.1.179, 2.3.1.41). Catalysed by 3-oxoacyl-[acyl-carrier-protein] synthase I: LH86_20425; 3-oxoacyl-[acyl-carrier-protein] synthase II: LH86_01515, LH86_13030.

Other genes on the map:
  LH86_05190: ATP synthase F0F1 subunit A [K02108]
  LH86_05180: ATP F0F1 synthase subunit B [K02109]
  LH86_05185: ATP F0F1 synthase subunit C [K02110]
  LH86_05170: ATP F0F1 synthase subunit alpha [K02111; EC 7.1.2.2, 7.2.2.1]
  LH86_05160: ATP synthase F0F1 subunit beta [K02112; EC 7.1.2.2, 7.2.2.1]
  LH86_05175: ATP F0F1 synthase subunit delta [K02113]
  atpC (LH86_05155): ATP synthase F0F1 subunit epsilon [K02114]
  LH86_05165: ATP F0F1 synthase subunit gamma [K02115]
  LH86_10290: cytochrome o ubiquinol oxidase subunit III [K02299]
  LH86_10285: cytochrome o ubiquinol oxidase subunit IV [K02300]
  nagB (LH86_10975): glucosamine-6-phosphate deaminase [K02564; EC 3.5.99.6]
  LH86_05545: ADP-heptose--LPS heptosyltransferase [K02841; EC 2.4.99.23]
  LH86_05550: ADP-heptose--LPS heptosyltransferase [K02843; EC 2.4.99.24]
  LH86_05520: glucosyltransferase I RfaG [K02844; EC 2.4.1.-]
  LH86_05525: heptose kinase [K02848; EC 2.7.1.235]
  LH86_05515: lipopolysaccharide core heptosyltransferase RfaQ [K02849; EC 2.4.99.25]
  LH86_05535: glycosyl transferase [K02849; EC 2.4.99.25]
  LH86_08970: cell division protein FtsI [K03587; EC 3.4.16.4]

Name of this pathway: Metabolic pathways - Cedecea neteri ND14a
KEGG pathway cen01100
